Transport reactions in Homo sapiens (part 1 of 21)
Subsystem of blankName (saracardoso/Metabolic_Models), a genome-scale metabolic model of Homo sapiens. It holds 4034 reactions and 586 genes.

1. MAR07294
   glucosyl-(alpha-D-mannosyl)6-beta-D-mannosyl-diacetylchitobiosyl-L-asparagine (protein) [endoplasmic reticulum] -> glucosyl-(alpha-D-mannosyl)6-beta-D-mannosyl-diacetylchitobiosyl-L-asparagine (protein) [Golgi apparatus]

2. MAR07295
   (alpha-D-Glucosyl)3-(alpha-D-mannosyl)8-beta-D-mannosyl-diacetylchitobiosyl-L-asparagine (protein) [endoplasmic reticulum] -> (alpha-D-Glucosyl)3-(alpha-D-mannosyl)8-beta-D-mannosyl-diacetylchitobiosyl-L-asparagine (protein) [Golgi apparatus] Closed in the default model.

3. MAR07296
   (alpha-D-Glucosyl)2-(alpha-D-mannosyl)8-beta-D-mannosyl-diacetylchitobiosyl-L-asparagine (protein) [endoplasmic reticulum] -> (alpha-D-Glucosyl)2-(alpha-D-mannosyl)8-beta-D-mannosyl-diacetylchitobiosyl-L-asparagine (protein) [Golgi apparatus] Closed in the default model.

4. MAR07297
   (alpha-D-Glucosyl)-(alpha-D-mannosyl)8-beta-D-mannosyl-diacetylchitobiosyl-L-asparagine (protein) [endoplasmic reticulum] -> (alpha-D-Glucosyl)-(alpha-D-mannosyl)8-beta-D-mannosyl-diacetylchitobiosyl-L-asparagine (protein) [Golgi apparatus] Closed in the default model.

5. MAR07298
   glucosyl-(alpha-D-mannosyl)7-beta-D-mannosyl-diacetylchitobiosyl-L-asparagine, isoform B (protein) [endoplasmic reticulum] -> glucosyl-(alpha-D-mannosyl)7-beta-D-mannosyl-diacetylchitobiosyl-L-asparagine, isoform B (protein) [Golgi apparatus]

6. MAR07299
   glucosyl-(alpha-D-mannosyl)7-beta-D-mannosyl-diacetylchitobiosyl-L-asparagine, isoform C (protein) [endoplasmic reticulum] -> glucosyl-(alpha-D-mannosyl)7-beta-D-mannosyl-diacetylchitobiosyl-L-asparagine, isoform C (protein) [Golgi apparatus] Closed in the default model.

7. MAR07300
   (alpha-D-mannosyl)7-beta-D-mannosyl-diacetylchitobiosyl-L-asparagine, isoform B (protein) [endoplasmic reticulum] -> (alpha-D-mannosyl)7-beta-D-mannosyl-diacetylchitobiosyl-L-asparagine, isoform B (protein) [Golgi apparatus]

8. MAR02514
   (4Z,7Z,10Z,13Z,16Z,19Z)-docosahexaenoyl-CoA [cytosol] <-> (4Z,7Z,10Z,13Z,16Z,19Z)-docosahexaenoyl-CoA [peroxisome]

9. MAR02412
   (4Z,7Z,10Z,13Z,16Z)-docosapentaenoyl-CoA [cytosol] <-> (4Z,7Z,10Z,13Z,16Z)-docosapentaenoyl-CoA [peroxisome]

10. MAR03106
   acetyl-CoA [cytosol] <-> acetyl-CoA [peroxisome]

11. MAR03481
   phytanoyl-CoA [cytosol] <-> phytanoyl-CoA [peroxisome]
   Genes: SCP2

12. MAR03517
   4(R),8-dimethyl-nonanoyl-CoA [cytosol] <-> 4(R),8-dimethyl-nonanoyl-CoA [peroxisome]

13. MAR01619, EC 6.2.1.7
   3alpha,7alpha,12alpha-trihydroxy-5beta-cholestanate [cytosol] <-> 3alpha,7alpha,12alpha-trihydroxy-5beta-cholestanate [endoplasmic reticulum]
   Genes: SLC27A5 or SLC27A2
   Evidence: PMID 12543708

14. MAR01620, EC 6.2.1.7
   3alpha,7alpha,12alpha-trihydroxy-5beta-cholestanate [cytosol] <-> 3alpha,7alpha,12alpha-trihydroxy-5beta-cholestanate [mitochondria]
   Genes: SLC27A5 or SLC27A2
   Evidence: PMID 12543708

15. Lipid, Flip-Flop Intracellular Transport, EC 2.3.1.21
   3alpha,7alpha,12alpha-trihydroxy-5beta-cholestanate [mitochondria] -> 3alpha,7alpha,12alpha-trihydroxy-5beta-cholestanate [peroxisome]
   Evidence: PMID 12840657 Closed in the default model.

16. MAR01622
   3alpha,7alpha,12alpha-trihydroxy-5beta-cholestanate [cytosol] + ATP [cytosol] + H2O [cytosol] -> 3alpha,7alpha,12alpha-trihydroxy-5beta-cholestanate [peroxisome] + ADP [cytosol] + H+ [cytosol] + Pi [cytosol]
   Genes: ABCD3
   Evidence: PMID 17173541

17. MAR01623
   3alpha,7alpha,12alpha-trihydroxy-5beta-cholestanate [cytosol] -> 3alpha,7alpha,12alpha-trihydroxy-5beta-cholestanate [peroxisome] Closed in the default model.

18. MAR01629, EC 1.14.13.95
   25(R)THCA-CoA [cytosol] <-> 25(R)THCA-CoA [peroxisome]
   Genes: CYP8B1
   Evidence: PMID 12543708

19. MAR01630, EC 1.14.13.95
   25(R)THCA-CoA [cytosol] <-> 25(R)THCA-CoA [mitochondria]
   Genes: CYP8B1
   Evidence: PMID 12543708

20. MAR01631, EC 1.14.13.95
   25(R)THCA-CoA [cytosol] <-> 25(R)THCA-CoA [endoplasmic reticulum]
   Genes: CYP8B1
   Evidence: PMID 12543708

21. Postulated Transport Reaction
   25(R)THCA-CoA [endoplasmic reticulum] + ATP [endoplasmic reticulum] + H2O [endoplasmic reticulum] -> 25(R)THCA-CoA [peroxisome] + ADP [endoplasmic reticulum] + H+ [endoplasmic reticulum] + Pi [endoplasmic reticulum]
   Evidence: PMID 12543708, 17034878 Closed in the default model.

22. MAR01665, EC 6.2.1.7
   cholate [peroxisome] -> cholate [cytosol]
   Genes: SLC27A5 or SLC27A2
   Evidence: PMID 12543708

23. MAR01850
   cholate [cytosol] -> cholate [endoplasmic reticulum]
   Evidence: PMID 15975683 Closed in the default model.

24. MAR08658
   ATP [cytosol] + cholate [cytosol] + H2O [cytosol] -> ADP [cytosol] + cholate [extracellular] + H+ [cytosol] + Pi [cytosol]
   Genes: ABCB11 or ABCC3 Closed in the default model.

25. MAR08659
   cholate [extracellular] + HCO3- [cytosol] -> cholate [cytosol] + HCO3- [extracellular]
   Genes: SLCO1A2 or SLCO1B3 or SLCO1B1 Closed in the default model.

26. MAR06060
   GSH [cytosol] + HCO3- [cytosol] + lithocholate [extracellular] <-> GSH [extracellular] + HCO3- [extracellular] + lithocholate [cytosol]
   Genes: SLCO1A2 and SLCO1B3
   Evidence: PMID 11076394, 11076396, 14579113

27. MAR06063
   GSH [cytosol] + HCO3- [cytosol] + ursodeoxycholate [extracellular] <-> GSH [extracellular] + HCO3- [extracellular] + ursodeoxycholate [cytosol]
   Genes: SLCO1A2 and SLCO1B3
   Evidence: PMID 11076394, 11076396, 14579113

28. MAR06064
   GSH [cytosol] + HCO3- [cytosol] + tauroursodeoxycholate [extracellular] <-> GSH [extracellular] + HCO3- [extracellular] + tauroursodeoxycholate [cytosol]
   Genes: SLCO1A2 and SLCO1B3
   Evidence: PMID 11076394, 11076396, 14579113

29. MAR06065
   glycoursodeoxycholate [extracellular] + GSH [cytosol] + HCO3- [cytosol] <-> glycoursodeoxycholate [cytosol] + GSH [extracellular] + HCO3- [extracellular]
   Genes: SLCO1A2 and SLCO1B3
   Evidence: PMID 11076394, 11076396, 14579113

30. MAR06095
   bilirubin [extracellular] + GSH [cytosol] + HCO3- [cytosol] <-> bilirubin [cytosol] + GSH [extracellular] + HCO3- [extracellular]
   Genes: SLCO1A2 and SLCO1B3
   Evidence: PMID 11076394, 11076396, 14579113

31. MAR04765
   bilirubin [cytosol] <-> bilirubin [endoplasmic reticulum]
   Evidence: PMID 12883891, 12856180, 11023036, 1554704, 18021224, 4553030, 793184, 8725559, 8781017, 12739169

32. MAR05004
   bilirubin [cytosol] + Na+ [cytosol] <-> bilirubin [endoplasmic reticulum] + Na+ [endoplasmic reticulum]
   Genes: CP
   Evidence: PMID 11023036, 1554704, 18021224, 4553030, 8725559

33. MAR06218
   arachidonate [extracellular] + GSH [cytosol] + HCO3- [cytosol] <-> arachidonate [cytosol] + GSH [extracellular] + HCO3- [extracellular]
   Genes: SLCO2A1
   Evidence: PMID 11076394, 11076396, 14579113

34. MAR00411
   arachidonate [cytosol] + ATP [cytosol] + H2O [cytosol] -> ADP [cytosol] + arachidonate [extracellular] + H+ [cytosol] + Pi [cytosol]
   Genes: ABCA1
   Evidence: PMID 16858612 Closed in the default model.

35. MAR00016
   0.0001 (10Z)-heptadecenoic acid + 0.0023 (11Z,14Z)-eicosadienoic acid + 0.0003 (11Z,14Z,17Z)-eicosatrienoic acid + 0.0002 (13Z)-eicosenoic acid + 0.003 (13Z)-octadecenoic acid + 0.0001 (13Z,16Z)-docosadienoic acid + 0.0001 (4Z,7Z,10Z,13Z,16Z)-DPA + 0.0001 (6Z,9Z)-octadecadienoic acid + 0.0001 (6Z,9Z,12Z,15Z,18Z)-TPA + 0.0001 (6Z,9Z,12Z,15Z,18Z,21Z)-THA + 0.0001 (7Z)-octadecenoic acid + 0.0004 (7Z)-tetradecenoic acid + 0.0023 (9E)-tetradecenoic acid + 0.0001 (9Z,12Z,15Z,18Z)-TTA + 0.0001 (9Z,12Z,15Z,18Z,21Z)-TPA + 0.0001 10,13,16,19-docosatetraenoic acid + 0.0001 10,13,16-docosatriynoic acid + 0.0001 12,15,18,21-tetracosatetraenoic acid + 0.0001 13,16,19-docosatrienoic acid + 0.0045 7-palmitoleic acid + 0.0002 8,11-eicosadienoic acid + 0.001 9-eicosenoic acid + 0.0037 9-heptadecylenic acid + 0.0008 adrenic acid + 0.0051 arachidonate + 0.0002 behenic acid + 0.0001 cerotic acid + 0.0001 cis-cetoleic acid + 0.0002 cis-erucic acid + 0.0046 cis-gondoic acid + 0.0204 cis-vaccenic acid + 0.0012 DHA + 0.0021 dihomo-gamma-linolenate + 0.0009 DPA + 0.0009 eicosanoate + 0.0001 elaidate + 0.0009 EPA + 0.0005 gamma-linolenate + 0.0001 henicosanoic acid + 0.0061 lauric acid + 0.0001 lignocerate + 0.1573 linoleate + 0.0073 linolenate + 0.0001 margaric acid + 0.0001 mead acid + 0.035 myristic acid + 0.0001 nervonic acid + 0.0001 nonadecylic acid + 0.383 oleate + 0.0004 omega-3-arachidonic acid + 0.2478 palmitate + 0.0395 palmitolate + 0.0039 pentadecylic acid + 0.0001 physeteric acid + 0.0613 stearate + 0.0001 stearidonic acid + 0.0001 tricosanoic acid + 0.0001 tridecylic acid + 0.0001 ximenic acid -> NEFA blood pool out  (extracellular) Closed in the default model.

36. MAR00408
   arachidonate [extracellular] -> arachidonate [cytosol]
   Genes: SLC27A6 or FABP3 or SLC27A1 or CD36 or SLC27A3 or FABP2 or FABP1 or FABP7 or FABP5 or SLC27A4 or FABP6 or FABP4 or FABP12 or FABP9
   Evidence: PMID 12883891, 12856180, 11023036, 1554704, 18021224, 4553030, 793184, 8725559, 8781017, 12739169 Closed in the default model.

37. MAR06125
   arachidonate [extracellular] + HCO3- [cytosol] + S-glutathionyl-ethacrynic acid [cytosol] <-> arachidonate [cytosol] + HCO3- [extracellular] + S-glutathionyl-ethacrynic acid [extracellular]
   Genes: SLCO1B1
   Evidence: PMID 14579113, 11076396

38. MAR00984
   arachidonate [cytosol] <-> arachidonate [nucleus]

39. Intracellular Transport
   arachidonate [cytosol] -> arachidonate [endoplasmic reticulum] Closed in the default model.

40. ATP-Binding Cassette (ABC) Tcdb:3.A.1.203.3
   arachidonate [cytosol] + ATP [cytosol] + H2O [cytosol] -> ADP [cytosol] + arachidonate [peroxisome] + H+ [cytosol] + Pi [cytosol]
   Genes: ABCD1
   Evidence: PMID 18619829

41. Utilized Transport
   arachidonate [cytosol] + L-carnitine [endoplasmic reticulum] -> arachidonate [endoplasmic reticulum] + L-carnitine [cytosol]
   Evidence: PMID 17466261 Closed in the default model.

42. MAR08676
   L-carnitine [cytosol] <-> L-carnitine [extracellular]
   Genes: SLC22A4 or SLC22A5

43. MAR08677
   L-carnitine [extracellular] + Na+ [extracellular] -> L-carnitine [cytosol] + Na+ [cytosol]
   Genes: SLC22A16 or SLC22A15 or SLC22A5 Closed in the default model.

44. MAR00158
   butyryl-CoA [mitochondria] + L-carnitine [cytosol] <-> butyryl-CoA [cytosol] + L-carnitine [mitochondria]
   Genes: ELOVL5 or AGPAT4 or PNPLA3 or TAFAZZIN or LPCAT3 or LPGAT1 or MBOAT7 or ESCO1 or MBOAT2 or EGFR or OXSM or AGPAT3 or SLC33A1 or ELOVL6 or ESCO2 or LPCAT4 or HYAL3 or ELOVL2
   Evidence: PMID 14598172, 6361812, 8132483

45. MAR00157
   butyryl-CoA [cytosol] -> butyryl-CoA [mitochondria] Closed in the default model.

46. Transport of Hexadecenoate (N-C16:1) via Carnitine Antiport, Mitochondrial, EC 2.7.1.91
   L-carnitine [mitochondria] + palmitolate [cytosol] <-> L-carnitine [cytosol] + palmitolate [mitochondria]
   Evidence: PMID 22041191

47. MAR02590
   L-carnitine [cytosol] -> L-carnitine [mitochondria]
   Genes: SLC25A20 or SLC22A5
   Evidence: PMID 10460205, 1296165, 16288981, 17466261, 2199597, 6219439, 6361812, 8353366 Closed in the default model.

48. MAR03026
   L-carnitine [cytosol] -> L-carnitine [peroxisome]
   Genes: SLC22A5
   Evidence: PMID 10460205, 1296165, 16288981, 17466261, 2199597, 6219439, 6361812, 8353366 Closed in the default model.

49. Esterification of Butyrylcoa to Butyrylcarnitine for Transport
   butyryl-CoA + L-carnitine <-> CoA + O-butanoylcarnitine  (peroxisome)
   Genes: CROT
   Evidence: PMID 11356164, 15492013

50. Transport of Bytyrylcarnitine from Peroxisomes
   O-butanoylcarnitine [peroxisome] <-> O-butanoylcarnitine [cytosol]
   Genes: SLC25A20
   Evidence: PMID 11257506

51. Transport of Bytyrylcarnitine into Mitochondrial Matrix
   O-butanoylcarnitine [cytosol] <-> O-butanoylcarnitine [mitochondria]
   Genes: SLC25A20
   Evidence: PMID 11257506

52. Esterification of Of Hexanoylcoa for Transport into Cytosol
   hexanoyl-CoA + L-carnitine <-> CoA + Hexanoyl Carnitine  (peroxisome)
   Genes: CROT
   Evidence: PMID 15492013

53. Transport of Hexanoylcarnitine into Cytosol
   Hexanoyl Carnitine [peroxisome] <-> Hexanoyl Carnitine [cytosol]
   Genes: SLC25A20
   Evidence: PMID 11257506

54. Transport of Hexanoyl Carnitine
   Hexanoyl Carnitine [extracellular] <-> Hexanoyl Carnitine [cytosol]

55. MAR02777
   L-carnitine [cytosol] -> L-carnitine [endoplasmic reticulum]
   Genes: SLC22A5
   Evidence: PMID 10460205, 1296165, 16288981, 17466261, 2199597, 6219439, 6361812, 8353366 Closed in the default model.

56. Utilized Transport
   L-carnitine [endoplasmic reticulum] + palmitate [cytosol] <-> L-carnitine [cytosol] + palmitate [endoplasmic reticulum]
   Evidence: PMID 17466261

57. L-Carnitine Outward Transport (H+ Antiport)
   H+ [extracellular] + L-carnitine [cytosol] -> H+ [cytosol] + L-carnitine [extracellular]
   Genes: SLC22A4
   Evidence: PMID 12883891 Closed in the default model.

58. Carnitine Transport by Atb0
   chloride [extracellular] + L-carnitine [extracellular] + 2 Na+ [extracellular] -> chloride [cytosol] + L-carnitine [cytosol] + 2 Na+ [cytosol]
   Genes: SLC6A14 Closed in the default model.

59. MAR05990
   chloride [cytosol] + K+ [cytosol] -> chloride [extracellular] + K+ [extracellular]
   Genes: SLC12A7 or SLC12A4 or SLC12A5 or SLC12A6
   Evidence: PMID 12739168, 8663127

60. MAR04956
   2 chloride [extracellular] + K+ [extracellular] + Na+ [extracellular] -> 2 chloride [cytosol] + K+ [cytosol] + Na+ [cytosol]
   Genes: SLC12A2 or SLC12A1
   Evidence: PMID 12739168, 8640224 Closed in the default model.

61. Bicarbonate Transport (HCl/ (Hcl/NaHCO3 Exchange)
   chloride [cytosol] + H+ [cytosol] + HCO3- [extracellular] + Na+ [extracellular] <-> chloride [extracellular] + H+ [extracellular] + HCO3- [cytosol] + Na+ [cytosol]
   Genes: SLC4A8 or SLC4A10
   Evidence: PMID 14722772

62. MAR05454
   chloride [extracellular] + 2 Na+ [extracellular] + taurine [extracellular] -> chloride [cytosol] + 2 Na+ [cytosol] + taurine [cytosol]
   Genes: SLC6A6
   Evidence: PMID 12719981

63. Betaine Transport by Bgt
   betaine [extracellular] + chloride [extracellular] + Na+ [extracellular] <-> betaine [cytosol] + chloride [cytosol] + Na+ [cytosol]
   Genes: SLC6A12

64. MAR08890
   betaine [cytosol] <-> betaine [mitochondria]

65. GABA Transport by Bgt
   4-aminobutyrate [extracellular] + chloride [extracellular] + Na+ [extracellular] <-> 4-aminobutyrate [cytosol] + chloride [cytosol] + Na+ [cytosol]
   Genes: SLC6A12

66. MAR07738
   3 4-aminobutyrate [cytosol] + ATP [cytosol] + H2O [cytosol] -> 3 4-aminobutyrate [extracellular] + ADP [cytosol] + H+ [cytosol] + Pi [cytosol]
   Genes: SLC32A1 Closed in the default model.

67. MAR04691
   4-aminobutyrate [extracellular] + 2 Na+ [extracellular] -> 4-aminobutyrate [cytosol] + 2 Na+ [cytosol]
   Genes: SLC6A13 or SLC6A12 or SLC6A11 or SLC6A1 Closed in the default model.

68. MAR04692
   4-aminobutyrate [cytosol] <-> 4-aminobutyrate [mitochondria]

69. GABA Secretion via Secretory Vesicle (ATP Driven)
   4-aminobutyrate [cytosol] + ATP [cytosol] + H2O [cytosol] -> 4-aminobutyrate [extracellular] + ADP [cytosol] + H+ [cytosol] + Pi [cytosol]
   Genes: SLC32A1
   Evidence: PMID 12750892, 15383652 Closed in the default model.

70. MAR08354
   4-aminobutyrate [extracellular] + H+ [extracellular] -> 4-aminobutyrate [cytosol] + H+ [cytosol]
   Genes: SLC36A1 Closed in the default model.

71. MAR09604
   4-aminobutyrate [extracellular] + 2 chloride [extracellular] + 3 Na+ [extracellular] -> 4-aminobutyrate [cytosol] + 2 chloride [cytosol] + 3 Na+ [cytosol]
   Genes: SLC6A12 Closed in the default model.

72. 2-Methylbutyrylglycine Transport, Extracellular
   chloride [cytosol] + 3 Na+ [cytosol] + 2-methylbutyrylglycine [cytosol] -> chloride [extracellular] + 3 Na+ [extracellular] + 2-methylbutyrylglycine [extracellular]
   Genes: SLC6A5
   Evidence: PMID 16899062, 2345678, 15817498, 12719981 Closed in the default model.

73. MAR05455
   chloride [extracellular] + glycine [extracellular] + 2 Na+ [extracellular] -> chloride [cytosol] + glycine [cytosol] + 2 Na+ [cytosol]
   Genes: SLC6A9 or SLC6A14
   Evidence: PMID 12719981 Closed in the default model.

74. 3-Methyl-Crotonyl-Glycine Transport, Extracellular
   chloride [cytosol] + 3 Na+ [cytosol] + 3-methylcrotonoylglycine [cytosol] -> chloride [extracellular] + 3 Na+ [extracellular] + 3-methylcrotonoylglycine [extracellular]
   Genes: SLC6A5
   Evidence: PMID 20649585, 12719981 Closed in the default model.

75. MAR05457
   chloride [extracellular] + glycine [extracellular] + 3 Na+ [extracellular] -> chloride [cytosol] + glycine [cytosol] + 3 Na+ [cytosol]
   Genes: SLC6A5 Closed in the default model.

76. Isovalerylglycine Transport, Extracellular
   chloride [cytosol] + 3 Na+ [cytosol] + isovalerylglycine [cytosol] <-> chloride [extracellular] + 3 Na+ [extracellular] + isovalerylglycine [extracellular]
   Genes: SLC6A5
   Evidence: PMID 20649585, 12719981

77. MAR06058
   chloride [extracellular] -> chloride [cytosol]
   Genes: SLC26A7 or SLC26A9
   Evidence: PMID 12811560 Closed in the default model.

78. CLCFTRtm
   chloride [cytosol] -> chloride [mitochondria] Closed in the default model.

79. Chloride Hydroxide Mitochondrial Transport
   hydroxide [cytosol] + chloride [mitochondria] -> chloride [cytosol] + hydroxide [mitochondria] Closed in the default model.

80. MAR08747
   2 hydroxide [mitochondria] + thiamin-PP [cytosol] -> 2 hydroxide [cytosol] + thiamin-PP [mitochondria] Closed in the default model.

81. MAR06533
   2 chloride [extracellular] + hydroxide [cytosol] -> 2 chloride [cytosol] + hydroxide [extracellular]
   Genes: SLC26A6

82. MAR07682
   5-formyl-THF [cytosol] + hydroxide [extracellular] <-> 5-formyl-THF [extracellular] + hydroxide [cytosol]
   Genes: SLC19A1
   Evidence: PMID 9602167

83. 5-Formyltetrahydrofolate Transport via Anion Exchange
   5-formyl-THF [extracellular] + H2O [cytosol] <-> 5-formyl-THF [cytosol] + H2O [extracellular]
   Genes: SLC19A1
   Evidence: PMID 11375437, 14770311

84. MAR07683
   5-methyl-THF [cytosol] + hydroxide [extracellular] <-> 5-methyl-THF [extracellular] + hydroxide [cytosol]
   Genes: SLC19A1
   Evidence: PMID 9602167

85. 5-Methyltetrahydrofolate Transport via Anion Exchange
   5-methyl-THF [extracellular] + H2O [cytosol] <-> 5-methyl-THF [cytosol] + H2O [extracellular]
   Genes: SLC19A1
   Evidence: PMID 11375437, 14770311

86. MAR03916
   5-methyl-THF [cytosol] -> 5-methyl-THF [extracellular]
   Genes: FOLR1 or FOLR3 Closed in the default model.

87. MAR07684
   folate [cytosol] + hydroxide [extracellular] <-> folate [extracellular] + hydroxide [cytosol]
   Genes: SLC19A1
   Evidence: PMID 9602167

88. MAR05007
   folate [extracellular] -> folate [cytosol]
   Genes: FOLR1 or FOLR3 or FOLR2
   Evidence: PMID 14739191, 14977409, 14998787, 16109384, 16171773, 16750224 Closed in the default model.

89. MAR05006
   folate [cytosol] -> folate [mitochondria]
   Evidence: PMID 14739191, 14977409, 14998787, 16109384, 16171773, 16750224 Closed in the default model.

90. Folate Transport via Anion Antiport, EC 3.1.3.11
   folate [extracellular] + H2O [cytosol] <-> folate [cytosol] + H2O [extracellular]
   Genes: SLC19A1
   Evidence: PMID 11375437, 14770311

91. Folate Transport by ABCa11
   ATP [cytosol] + folate [cytosol] + H2O [cytosol] -> ADP [cytosol] + folate [extracellular] + H+ [cytosol] + Pi [cytosol]
   Genes: ABCB4 or ABCC2 or ABCC1 or ABCC5 or ABCG2 or ABCC11 or ABCC4 Closed in the default model.

92. Transport of Folate
   folate [extracellular] + H+ [extracellular] -> folate [cytosol] + H+ [cytosol]
   Genes: SLC46A1
   Evidence: PMID 19762432 Closed in the default model.

93. Folate Transport by Oat1
   AKG [cytosol] + folate [extracellular] + Na+ [extracellular] -> AKG [extracellular] + folate [cytosol] + Na+ [cytosol]
   Genes: SLC22A6 Closed in the default model.

94. MAR04933
   AKG [extracellular] + Na+ [extracellular] -> AKG [cytosol] + Na+ [cytosol]
   Genes: SLC25A19
   Evidence: PMID 11287335, 11327718

95. MAR06014
   AKG [cytosol] + pyruvate [extracellular] -> AKG [extracellular] + pyruvate [cytosol]
   Genes: SLC16A8 or SLC16A6 or SLC16A7 or SLC16A3 or SLC16A1 or SLC16A4 or SLC16A5
   Evidence: PMID 12739169 Closed in the default model.

96. MAR05992
   AKG [extracellular] + 3 Na+ [extracellular] -> AKG [cytosol] + 3 Na+ [cytosol]
   Genes: SLC13A3
   Evidence: PMID 12739168, 12915942 Closed in the default model.

97. MAR06022
   acetate [extracellular] + AKG [cytosol] -> acetate [cytosol] + AKG [extracellular]
   Genes: SLC16A8 or SLC16A6 or SLC16A7 or SLC16A3 or SLC16A1 or SLC16A4 or SLC16A5
   Evidence: PMID 12739169 Closed in the default model.

98. MAR06001
   acetate [cytosol] + acetoacetate [extracellular] -> acetate [extracellular] + acetoacetate [cytosol]
   Genes: SLC16A8 or SLC16A6 or SLC16A7 or SLC16A3 or SLC16A1 or SLC16A4 or SLC16A5
   Evidence: PMID 12739169 Closed in the default model.

99. MAR04934
   acetate [extracellular] + Na+ [extracellular] -> acetate [cytosol] + Na+ [cytosol]
   Evidence: PMID 12107270, 12739169, 12829793, 17245649, 18375207, 8476015, 8557697, 9786900 Closed in the default model.

100. MAR06015
   acetate [cytosol] + pyruvate [extracellular] <-> acetate [extracellular] + pyruvate [cytosol]
   Genes: SLC16A8 or SLC16A6 or SLC16A7 or SLC16A3 or SLC16A1 or SLC16A4 or SLC16A5
   Evidence: PMID 12739169

101. MAR04935
   acetate [extracellular] + H+ [extracellular] -> acetate [cytosol] + H+ [cytosol]
   Genes: SLC16A8 or SLC16A6 or SLC16A7 or SLC16A3 or SLC16A1 or SLC16A4 or SLC16A5
   Evidence: PMID 12107270, 12739169, 12829793, 17173541, 17245649, 18305372, 18375207, 8476015, 8557697, 9651205, 9786900 Closed in the default model.

102. MAR06031
   acetate [cytosol] + formate [extracellular] -> acetate [extracellular] + formate [cytosol]
   Genes: SLC16A8 or SLC16A6 or SLC16A7 or SLC16A3 or SLC16A1 or SLC16A4 or SLC16A5
   Evidence: PMID 12739169 Closed in the default model.

103. MAR06008
   2-hydroxybutyrate [cytosol] + acetate [extracellular] -> 2-hydroxybutyrate [extracellular] + acetate [cytosol]
   Genes: SLC16A8 or SLC16A6 or SLC16A7 or SLC16A3 or SLC16A1 or SLC16A4 or SLC16A5
   Evidence: PMID 12739169 Closed in the default model.

104. MAR06007
   2-hydroxybutyrate [cytosol] + pyruvate [extracellular] <-> 2-hydroxybutyrate [extracellular] + pyruvate [cytosol]
   Genes: SLC16A8 or SLC16A6 or SLC16A7 or SLC16A3 or SLC16A1 or SLC16A4 or SLC16A5
   Evidence: PMID 12739169

105. MAR06054
   (R)-3-hydroxybutanoate [cytosol] + 2-hydroxybutyrate [extracellular] -> (R)-3-hydroxybutanoate [extracellular] + 2-hydroxybutyrate [cytosol]
   Genes: SLC16A8 or SLC16A6 or SLC16A7 or SLC16A3 or SLC16A1 or SLC16A4 or SLC16A5
   Evidence: PMID 12739169 Closed in the default model.

106. MAR05018
   (R)-3-hydroxybutanoate [extracellular] + H+ [extracellular] -> (R)-3-hydroxybutanoate [cytosol] + H+ [cytosol]
   Genes: SLC16A8 or SLC16A6 or SLC16A7 or SLC16A3 or SLC16A1 or SLC16A4 or SLC16A5
   Evidence: PMID 12739169, 18305372 Closed in the default model.

107. MAR06021
   (R)-3-hydroxybutanoate [cytosol] + pyruvate [extracellular] -> (R)-3-hydroxybutanoate [extracellular] + pyruvate [cytosol]
   Genes: SLC16A8 or SLC16A6 or SLC16A7 or SLC16A3 or SLC16A1 or SLC16A4 or SLC16A5
   Evidence: PMID 12739169 Closed in the default model.

108. MAR06050
   (R)-3-hydroxybutanoate [cytosol] + L-lactate [extracellular] <-> (R)-3-hydroxybutanoate [extracellular] + L-lactate [cytosol]
   Genes: SLC16A8 or SLC16A6 or SLC16A7 or SLC16A3 or SLC16A1 or SLC16A4 or SLC16A5
   Evidence: PMID 12739169

109. MAR06004
   acetoacetate [extracellular] + L-lactate [cytosol] -> acetoacetate [cytosol] + L-lactate [extracellular]
   Genes: SLC16A8 or SLC16A6 or SLC16A7 or SLC16A3 or SLC16A1 or SLC16A4 or SLC16A5
   Evidence: PMID 12739169 Closed in the default model.

110. MAR06000
   acetoacetate [cytosol] + pyruvate [extracellular] <-> acetoacetate [extracellular] + pyruvate [cytosol]
   Genes: SLC16A8 or SLC16A6 or SLC16A7 or SLC16A3 or SLC16A1 or SLC16A4 or SLC16A5
   Evidence: PMID 12739169

111. MAR04976
   acetoacetate [extracellular] + H+ [extracellular] -> acetoacetate [cytosol] + H+ [cytosol]
   Genes: SLC16A8 or SLC16A6 or SLC16A7 or SLC16A3 or SLC16A1 or SLC16A4 or SLC16A5
   Evidence: PMID 12107270, 12739169, 12829793, 17173541, 17245649, 18305372, 18375207, 8476015, 8557697, 9786900 Closed in the default model.

112. MAR06002
   acetoacetate [cytosol] + formate [extracellular] -> acetoacetate [extracellular] + formate [cytosol]
   Genes: SLC16A8 or SLC16A6 or SLC16A7 or SLC16A3 or SLC16A1 or SLC16A4 or SLC16A5
   Evidence: PMID 12739169 Closed in the default model.

113. MAR06006
   2-hydroxybutyrate [cytosol] + acetoacetate [extracellular] -> 2-hydroxybutyrate [extracellular] + acetoacetate [cytosol]
   Genes: SLC16A8 or SLC16A6 or SLC16A7 or SLC16A3 or SLC16A1 or SLC16A4 or SLC16A5
   Evidence: PMID 12739169 Closed in the default model.

114. MAR08075
   2-hydroxybutyrate [extracellular] + H+ [extracellular] -> 2-hydroxybutyrate [cytosol] + H+ [cytosol]
   Genes: SLC16A7 or SLC16A3 or SLC16A1

115. MAR06009
   2-hydroxybutyrate [cytosol] + formate [extracellular] -> 2-hydroxybutyrate [extracellular] + formate [cytosol]
   Genes: SLC16A8 or SLC16A6 or SLC16A7 or SLC16A3 or SLC16A1 or SLC16A4 or SLC16A5
   Evidence: PMID 12739169 Closed in the default model.

116. MAR06016
   formate [cytosol] + pyruvate [extracellular] <-> formate [extracellular] + pyruvate [cytosol]
   Genes: SLC16A8 or SLC16A6 or SLC16A7 or SLC16A3 or SLC16A1 or SLC16A4 or SLC16A5
   Evidence: PMID 12739169

117. MAR06023
   AKG [cytosol] + formate [extracellular] -> AKG [extracellular] + formate [cytosol]
   Genes: SLC16A8 or SLC16A6 or SLC16A7 or SLC16A3 or SLC16A1 or SLC16A4 or SLC16A5
   Evidence: PMID 12739169 Closed in the default model.

118. MAR06029
   (R)-3-hydroxybutanoate [cytosol] + AKG [extracellular] -> (R)-3-hydroxybutanoate [extracellular] + AKG [cytosol]
   Genes: SLC16A8 or SLC16A6 or SLC16A7 or SLC16A3 or SLC16A1 or SLC16A4 or SLC16A5
   Evidence: PMID 12739169 Closed in the default model.

119. MAR06024
   AKG [cytosol] + propanoate [extracellular] -> AKG [extracellular] + propanoate [cytosol]
   Genes: SLC16A8 or SLC16A6 or SLC16A7 or SLC16A3 or SLC16A1 or SLC16A4 or SLC16A5
   Evidence: PMID 12739169 Closed in the default model.

120. MAR06030
   2-hydroxybutyrate [cytosol] + AKG [extracellular] -> 2-hydroxybutyrate [extracellular] + AKG [cytosol]
   Genes: SLC16A8 or SLC16A6 or SLC16A7 or SLC16A3 or SLC16A1 or SLC16A4 or SLC16A5
   Evidence: PMID 12739169 Closed in the default model.

121. MAR06025
   acetoacetate [extracellular] + AKG [cytosol] -> acetoacetate [cytosol] + AKG [extracellular]
   Genes: SLC16A8 or SLC16A6 or SLC16A7 or SLC16A3 or SLC16A1 or SLC16A4 or SLC16A5
   Evidence: PMID 12739169 Closed in the default model.

122. MAR06003
   acetoacetate [cytosol] + propanoate [extracellular] -> acetoacetate [extracellular] + propanoate [cytosol]
   Genes: SLC16A8 or SLC16A6 or SLC16A7 or SLC16A3 or SLC16A1 or SLC16A4 or SLC16A5
   Evidence: PMID 12739169 Closed in the default model.

123. MAR06047
   (R)-3-hydroxybutanoate [cytosol] + acetoacetate [extracellular] -> (R)-3-hydroxybutanoate [extracellular] + acetoacetate [cytosol]
   Genes: SLC16A8 or SLC16A6 or SLC16A7 or SLC16A3 or SLC16A1 or SLC16A4 or SLC16A5
   Evidence: PMID 12739169 Closed in the default model.

124. MAR06005
   acetoacetate [cytosol] + retinoate [extracellular] -> acetoacetate [extracellular] + retinoate [cytosol]
   Genes: SLC16A8 or SLC16A6 or SLC16A7 or SLC16A3 or SLC16A1 or SLC16A4 or SLC16A5
   Evidence: PMID 12739169 Closed in the default model.

125. MAR06035
   acetate [cytosol] + retinoate [extracellular] <-> acetate [extracellular] + retinoate [cytosol]
   Genes: SLC16A8 or SLC16A6 or SLC16A7 or SLC16A3 or SLC16A1 or SLC16A4 or SLC16A5
   Evidence: PMID 12739169

126. MAR06033
   acetate [extracellular] + L-lactate [cytosol] -> acetate [cytosol] + L-lactate [extracellular]
   Genes: SLC16A8 or SLC16A6 or SLC16A7 or SLC16A3 or SLC16A1 or SLC16A4 or SLC16A5
   Evidence: PMID 12739169 Closed in the default model.

127. MAR06032
   acetate [cytosol] + propanoate [extracellular] -> acetate [extracellular] + propanoate [cytosol]
   Genes: SLC16A8 or SLC16A6 or SLC16A7 or SLC16A3 or SLC16A1 or SLC16A4 or SLC16A5
   Evidence: PMID 12739169 Closed in the default model.

128. MAR06036
   (R)-3-hydroxybutanoate [cytosol] + acetate [extracellular] -> (R)-3-hydroxybutanoate [extracellular] + acetate [cytosol]
   Genes: SLC16A8 or SLC16A6 or SLC16A7 or SLC16A3 or SLC16A1 or SLC16A4 or SLC16A5
   Evidence: PMID 12739169 Closed in the default model.

129. MAR06034
   acetate [cytosol] + butyrate [extracellular] -> acetate [extracellular] + butyrate [cytosol]
   Genes: SLC16A8 or SLC16A6 or SLC16A7 or SLC16A3 or SLC16A1 or SLC16A4 or SLC16A5
   Evidence: PMID 12739169 Closed in the default model.

130. MAR06019
   butyrate [cytosol] + pyruvate [extracellular] <-> butyrate [extracellular] + pyruvate [cytosol]
   Genes: SLC16A8 or SLC16A6 or SLC16A7 or SLC16A3 or SLC16A1 or SLC16A4 or SLC16A5
   Evidence: PMID 12739169

131. MAR00155
   butyrate [extracellular] -> butyrate [cytosol]
   Genes: SLC27A6 or FABP3 or SLC27A1 or CD36 or SLC27A3 or FABP2 or FABP1 or FABP7 or FABP5 or SLC27A4 or FABP6 or FABP4 or FABP12 or FABP9 Closed in the default model.

132. MAR06039
   butyrate [cytosol] + formate [extracellular] -> butyrate [extracellular] + formate [cytosol]
   Genes: SLC16A8 or SLC16A6 or SLC16A7 or SLC16A3 or SLC16A1 or SLC16A4 or SLC16A5
   Evidence: PMID 12739169 Closed in the default model.

133. MAR06012
   2-hydroxybutyrate [cytosol] + butyrate [extracellular] -> 2-hydroxybutyrate [extracellular] + butyrate [cytosol]
   Genes: SLC16A8 or SLC16A6 or SLC16A7 or SLC16A3 or SLC16A1 or SLC16A4 or SLC16A5
   Evidence: PMID 12739169 Closed in the default model.

134. MAR06043
   butyrate [cytosol] + propanoate [extracellular] -> butyrate [extracellular] + propanoate [cytosol]
   Genes: SLC16A8 or SLC16A6 or SLC16A7 or SLC16A3 or SLC16A1 or SLC16A4 or SLC16A5
   Evidence: PMID 12739169 Closed in the default model.

135. MAR06027
   AKG [cytosol] + butyrate [extracellular] -> AKG [extracellular] + butyrate [cytosol]
   Genes: SLC16A8 or SLC16A6 or SLC16A7 or SLC16A3 or SLC16A1 or SLC16A4 or SLC16A5
   Evidence: PMID 12739169 Closed in the default model.

136. Transport of 2-Oxoadipate by Alpha-Ketoglutarate Antiport, EC 3.1.1.4
   2-oxoadipate [cytosol] + AKG [extracellular] -> AKG [cytosol] + 2-oxoadipate [extracellular] Closed in the default model.

137. MAR06026
   AKG [cytosol] + L-lactate [extracellular] -> AKG [extracellular] + L-lactate [cytosol]
   Genes: SLC16A8 or SLC16A6 or SLC16A7 or SLC16A3 or SLC16A1 or SLC16A4 or SLC16A5
   Evidence: PMID 12739169 Closed in the default model.

138. Transport of Homovanillate by Oat3
   AKG [extracellular] + homovanillate [cytosol] <-> AKG [cytosol] + homovanillate [extracellular]
   Genes: SLC22A8
   Evidence: PMID 11967025, 12679720, 21865262

139. MAR06028
   AKG [cytosol] + retinoate [extracellular] -> AKG [extracellular] + retinoate [cytosol]
   Genes: SLC16A8 or SLC16A6 or SLC16A7 or SLC16A3 or SLC16A1 or SLC16A4 or SLC16A5
   Evidence: PMID 12739169 Closed in the default model.

140. Transport of 3-Hydroxy-Glutarate, Extracellular, Antiport
   AKG [extracellular] + 3-Hydroxy-Glutarate [cytosol] <-> AKG [cytosol] + 3-Hydroxy-Glutarate [extracellular]
   Genes: SLC22A8

141. MAR09623
   AKG [cytosol] + dehydroepiandrosterone sulfate [extracellular] -> AKG [extracellular] + dehydroepiandrosterone sulfate [cytosol]
   Genes: SLC22A7 or SLC22A11 Closed in the default model.

142. Transport of 2-Hydroxy-Glutarate, Extracellular, Antiport
   AKG [extracellular] + 2-Hydroxy-Glutarate [cytosol] -> AKG [cytosol] + 2-Hydroxy-Glutarate [extracellular]
   Genes: SLC22A8 Closed in the default model.

143. MAR09624
   AKG [cytosol] + estrone 3-sulfate [extracellular] -> AKG [extracellular] + estrone 3-sulfate [cytosol]
   Genes: SLC22A7 or SLC22A11 Closed in the default model.

144. Transport of Glutarate, Extracellular, Antiport
   AKG [extracellular] + Glutarate [cytosol] -> AKG [cytosol] + Glutarate [extracellular]
   Genes: SLC22A8 Closed in the default model.

145. MAR08022
   AKG [cytosol] + L-2-aminoadipate [mitochondria] -> AKG [mitochondria] + L-2-aminoadipate [cytosol]
   Genes: SLC25A21 Closed in the default model.

146. MAR04237
   2-oxoadipate [cytosol] + AKG [mitochondria] -> 2-oxoadipate [mitochondria] + AKG [cytosol]
   Genes: SLC25A21
   Evidence: PMID 14598172 Closed in the default model.

147. MAR04851
   AKG [cytosol] + succinate [mitochondria] -> AKG [mitochondria] + succinate [cytosol]
   Genes: SLC25A10
   Evidence: PMID 14598172, 17173541, 18406340, 10585886, 4424886, 4441366, 5099217, 8329439 Closed in the default model.

148. MAR04852
   AKG [cytosol] + malate [mitochondria] <-> AKG [mitochondria] + malate [cytosol]
   Genes: SLC25A11
   Evidence: PMID 14598172, 17173541, 18406340, 10585886, 4424886, 4441366, 5099217, 8329439

149. MAR06286
   AKG [mitochondria] + citrate [cytosol] + H+ [cytosol] -> AKG [cytosol] + citrate [mitochondria] + H+ [mitochondria]
   Genes: SLC25A1
   Evidence: PMID 14598172

150. MAR06330
   AKG [cytosol] + Pi [mitochondria] -> AKG [mitochondria] + Pi [cytosol]
   Genes: SLC25A10
   Evidence: PMID 14598172, 10585886, 4424886, 4441366, 5099217, 8329439 Closed in the default model.

151. MAR06289
   AKG [mitochondria] + H+ [cytosol] + isocitrate [cytosol] -> AKG [cytosol] + H+ [mitochondria] + isocitrate [mitochondria]
   Genes: SLC25A1
   Evidence: PMID 14598172

152. MAR06391
   AKG [cytosol] + GSH [mitochondria] <-> AKG [mitochondria] + GSH [cytosol]
   Genes: SLC25A11
   Evidence: PMID 15845418

153. MAR06293
   AKG [mitochondria] + cis-aconitate [cytosol] + H+ [cytosol] -> AKG [cytosol] + cis-aconitate [mitochondria] + H+ [mitochondria]
   Genes: SLC25A1
   Evidence: PMID 14598172

154. MAR00713
   AKG [cytosol] + isocitrate [peroxisome] -> AKG [peroxisome] + isocitrate [cytosol]
   Genes: HIF1A
   Evidence: PMID 16919238, 14598172, 18406340, 8132483, 16919238, 17173541

155. MAR07797
   AKG [cytosol] <-> AKG [peroxisome]

156. MAR04972
   citrate [cytosol] + isocitrate [mitochondria] <-> citrate [mitochondria] + isocitrate [cytosol]
   Genes: SLC25A1
   Evidence: PMID 14598172

157. MAR04964
   citrate [mitochondria] + H+ [mitochondria] + malate [cytosol] -> citrate [cytosol] + H+ [cytosol] + malate [mitochondria]
   Genes: SLC25A1
   Evidence: PMID 14598172, 18406340, 8132483, 16919238, 17173541

158. MAR04971
   citrate [mitochondria] + PEP [cytosol] <-> citrate [cytosol] + PEP [mitochondria]
   Genes: SLC25A1
   Evidence: PMID 14598172

159. MAR06276
   cis-aconitate [cytosol] + citrate [mitochondria] <-> cis-aconitate [mitochondria] + citrate [cytosol]
   Genes: SLC25A1
   Evidence: PMID 14598172

160. MAR06277
   cis-aconitate [cytosol] + isocitrate [mitochondria] <-> cis-aconitate [mitochondria] + isocitrate [cytosol]
   Genes: SLC25A1
   Evidence: PMID 14598172

161. MAR06298
   cis-aconitate [mitochondria] + PEP [cytosol] <-> cis-aconitate [cytosol] + PEP [mitochondria]
   Genes: SLC25A1
   Evidence: PMID 14598172

162. MAR06294
   cis-aconitate [cytosol] + H+ [cytosol] + succinate [mitochondria] -> cis-aconitate [mitochondria] + H+ [mitochondria] + succinate [cytosol]
   Genes: SLC25A1
   Evidence: PMID 14598172

163. Mitochondrial Carrier (Mc) Tcdb:2.A.29.7.2
   AKG [cytosol] + cis-aconitate [mitochondria] <-> AKG [mitochondria] + cis-aconitate [cytosol]
   Genes: SLC25A1
   Evidence: PMID 14598172, 16919238, 17173541, 18406340, 8132483

164. Mitochondrial Carrier (Mc) Tcdb:2.A.29.7.2
   AKG [cytosol] + isocitrate [mitochondria] <-> AKG [mitochondria] + isocitrate [cytosol]
   Genes: SLC25A1
   Evidence: PMID 14598172, 16919238, 17173541, 18406340, 8132483

165. Mitochondrial Carrier (Mc) Tcdb:2.A.29.7.2
   AKG [cytosol] + citrate [mitochondria] <-> AKG [mitochondria] + citrate [cytosol]
   Genes: SLC25A1
   Evidence: PMID 14598172, 16919238, 17173541, 18406340, 8132483

166. MAR06287
   citrate [cytosol] + H+ [cytosol] + succinate [mitochondria] -> citrate [mitochondria] + H+ [mitochondria] + succinate [cytosol]
   Genes: SLC25A1
   Evidence: PMID 14598172

167. MAR04957
   citrate [mitochondria] -> citrate [cytosol] Closed in the default model.

168. MAR06288
   citrate [cytosol] + H+ [cytosol] + oxalate [mitochondria] -> citrate [mitochondria] + H+ [mitochondria] + oxalate [cytosol]
   Genes: SLC25A1
   Evidence: PMID 14598172